TRANSPORT, EXTRACELLULAR in an organism or community that the file does not name (part 6 of 6)
Subsystem of Reduced_model_CF_WT_P6_Bio142 (LewisLabUCSD/iCHO3K), a genome-scale metabolic model of an organism or community that the file does not name. It holds 876 reactions and 208 genes.

739. Y+LAT2 Utilized transport (r1979)
   ornithine [cytosol] + sodium [extracellular space] + l-threonine [extracellular space] => ornithine [extracellular space] + l-threonine [cytosol] + sodium [cytosol]
   Genes: Slc7a6 and Slc3a2

740. Amino Acid-Polyamine-Organocation (APC) TCDB:2.A.3.8.15 (r2038)
   ornithine [extracellular space] + l-homoserine [cytosol] => ornithine [cytosol] + l-homoserine [extracellular space]
   Genes: (Slc7a6 or Slc7a9) and Slc3a2

741. L-threonine via sodium symport, reversible (THRt4rev)
   sodium [extracellular space] + l-threonine [extracellular space] <=> l-threonine [cytosol] + sodium [cytosol]
   Genes: Slc6a15

742. Amino Acid-Polyamine-Organocation (APC) TCDB:2.A.3.8.1 (r1594)
   l-threonine [cytosol] + l-serine [extracellular space] <=> l-serine [cytosol] + l-threonine [extracellular space]
   Genes: Slc7a5

743. Amino Acid-Polyamine-Organocation (APC) TCDB:2.A.3.8.1 (r1586)
   l-tryptophan [cytosol] + l-serine [extracellular space] <=> l-serine [cytosol] + l-tryptophan [extracellular space]
   Genes: Slc7a5

744. Amino Acid-Polyamine-Organocation (APC) TCDB:2.A.3.8.1 (r1588)
   l-tyrosine [cytosol] + l-serine [extracellular space] <=> l-serine [cytosol] + l-tyrosine [extracellular space]
   Genes: Slc7a5

745. Amino Acid-Polyamine-Organocation (APC) TCDB:2.A.3.8.1 (r1593)
   l-valine [cytosol] + l-serine [extracellular space] <=> l-serine [cytosol] + l-valine [extracellular space]
   Genes: Slc7a5

746. Y+LAT2 Utilized transport (r1750)
   l-serine [cytosol] + sodium [extracellular space] + l-tryptophan [extracellular space] => l-tryptophan [cytosol] + sodium [cytosol] + l-serine [extracellular space]
   Genes: Slc7a6 and Slc3a2

747. Y+LAT2 Utilized transport (r1721)
   l-tryptophan [cytosol] + sodium [extracellular space] + l-serine [extracellular space] => l-serine [cytosol] + sodium [cytosol] + l-tryptophan [extracellular space]
   Genes: Slc7a6 and Slc3a2

748. Y+LAT2 Utilized transport (r1780)
   l-serine [cytosol] + sodium [extracellular space] + l-tyrosine [extracellular space] => l-tyrosine [cytosol] + sodium [cytosol] + l-serine [extracellular space]
   Genes: Slc7a6 and Slc3a2

749. Y+LAT2 Utilized transport (r1723)
   l-tyrosine [cytosol] + sodium [extracellular space] + l-serine [extracellular space] => l-serine [cytosol] + sodium [cytosol] + l-tyrosine [extracellular space]
   Genes: Slc7a6 and Slc3a2

750. Y+LAT2 Utilized transport (r1825)
   l-serine [cytosol] + sodium [extracellular space] + l-proline [extracellular space] => l-proline [cytosol] + sodium [cytosol] + l-serine [extracellular space]
   Genes: Slc7a6 and Slc3a2

751. Amino Acid-Polyamine-Organocation (APC) TCDB:2.A.3.8.1 (r1629)
   l-proline [cytosol] + l-tyrosine [extracellular space] <=> l-tyrosine [cytosol] + l-proline [extracellular space]
   Genes: Slc7a5

752. Amino Acid-Polyamine-Organocation (APC) TCDB:2.A.3.8.1 (r1649)
   l-valine [cytosol] + l-proline [extracellular space] <=> l-proline [cytosol] + l-valine [extracellular space]
   Genes: Slc7a5 and Slc3a2

753. Amino Acid-Polyamine-Organocation (APC) TCDB:2.A.3.8.1 (r1650)
   l-threonine [cytosol] + l-proline [extracellular space] <=> l-proline [cytosol] + l-threonine [extracellular space]
   Genes: Slc7a5 and Slc3a2

754. Y+LAT2 Utilized transport (r1726)
   l-proline [cytosol] + sodium [extracellular space] + l-serine [extracellular space] => l-serine [cytosol] + sodium [cytosol] + l-proline [extracellular space]
   Genes: Slc7a6 and Slc3a2

755. Y+LAT2 Utilized transport (r1827)
   l-tryptophan [cytosol] + sodium [extracellular space] + l-proline [extracellular space] => l-proline [cytosol] + sodium [cytosol] + l-tryptophan [extracellular space]
   Genes: Slc7a6 and Slc3a2

756. Y+LAT2 Utilized transport (r1756)
   l-proline [cytosol] + sodium [extracellular space] + l-tryptophan [extracellular space] => l-tryptophan [cytosol] + sodium [cytosol] + l-proline [extracellular space]
   Genes: Slc7a6 and Slc3a2

757. Y+LAT2 Utilized transport (r1829)
   l-tyrosine [cytosol] + sodium [extracellular space] + l-proline [extracellular space] => l-proline [cytosol] + sodium [cytosol] + l-tyrosine [extracellular space]
   Genes: Slc7a6 and Slc3a2

758. Y+LAT2 Utilized transport (r1786)
   l-proline [cytosol] + sodium [extracellular space] + l-tyrosine [extracellular space] => l-tyrosine [cytosol] + sodium [cytosol] + l-proline [extracellular space]
   Genes: Slc7a6 and Slc3a2

759. Y+LAT2 Utilized transport (r1833)
   l-valine [cytosol] + sodium [extracellular space] + l-proline [extracellular space] => l-proline [cytosol] + sodium [cytosol] + l-valine [extracellular space]
   Genes: Slc7a6 and Slc3a2

760. Y+LAT2 Utilized transport (r1862)
   l-proline [cytosol] + sodium [extracellular space] + l-valine [extracellular space] => l-valine [cytosol] + sodium [cytosol] + l-proline [extracellular space]
   Genes: Slc7a6 and Slc3a2

761. Y+LAT2 Utilized transport (r1834)
   l-threonine [cytosol] + sodium [extracellular space] + l-proline [extracellular space] => l-proline [cytosol] + sodium [cytosol] + l-threonine [extracellular space]
   Genes: Slc7a6 and Slc3a2

762. Y+LAT2 Utilized transport (r1877)
   l-proline [cytosol] + sodium [extracellular space] + l-threonine [extracellular space] => l-threonine [cytosol] + sodium [cytosol] + l-proline [extracellular space]
   Genes: Slc7a6 and Slc3a2

763. Amino Acid-Polyamine-Organocation (APC) TCDB:2.A.3.8.1 (r1615)
   l-threonine [cytosol] + l-tryptophan [extracellular space] <=> l-tryptophan [cytosol] + l-threonine [extracellular space]
   Genes: Slc7a5

764. L-threonine via sodium symport (THRt4)
   sodium [extracellular space] + l-threonine [extracellular space] => l-threonine [cytosol] + sodium [cytosol]
   Genes: Slc38a1 or Slc38a2 or Slc38a4

765. Amino Acid-Polyamine-Organocation (APC) TCDB:2.A.3.8.1 (r1632)
   l-threonine [cytosol] + l-tyrosine [extracellular space] <=> l-tyrosine [cytosol] + l-threonine [extracellular space]
   Genes: Slc7a5

766. Amino Acid-Polyamine-Organocation (APC) TCDB:2.A.3.8.1 (r1657)
   l-threonine [cytosol] + l-valine [extracellular space] <=> l-valine [cytosol] + l-threonine [extracellular space]
   Genes: Slc7a5 and Slc3a2

767. Y+LAT2 Utilized transport (r1872)
   l-tryptophan [cytosol] + sodium [extracellular space] + l-threonine [extracellular space] => l-threonine [cytosol] + sodium [cytosol] + l-tryptophan [extracellular space]
   Genes: Slc7a6 and Slc3a2

768. Y+LAT2 Utilized transport (r1759)
   l-threonine [cytosol] + sodium [extracellular space] + l-tryptophan [extracellular space] => l-tryptophan [cytosol] + sodium [cytosol] + l-threonine [extracellular space]
   Genes: Slc7a6 and Slc3a2

769. Y+LAT2 Utilized transport (r1874)
   l-tyrosine [cytosol] + sodium [extracellular space] + l-threonine [extracellular space] => l-threonine [cytosol] + sodium [cytosol] + l-tyrosine [extracellular space]
   Genes: Slc7a6 and Slc3a2

770. Y+LAT2 Utilized transport (r1774)
   l-threonine [cytosol] + sodium [extracellular space] + l-phenylalanine [extracellular space] => l-phenylalanine [cytosol] + sodium [cytosol] + l-threonine [extracellular space]
   Genes: Slc7a6 and Slc3a2

771. Y+LAT2 Utilized transport (r1879)
   l-valine [cytosol] + sodium [extracellular space] + l-threonine [extracellular space] => l-threonine [cytosol] + sodium [cytosol] + l-valine [extracellular space]
   Genes: Slc7a6 and Slc3a2

772. Y+LAT2 Utilized transport (r1789)
   l-threonine [cytosol] + sodium [extracellular space] + l-tyrosine [extracellular space] => l-tyrosine [cytosol] + sodium [cytosol] + l-threonine [extracellular space]
   Genes: Slc7a6 and Slc3a2

773. Amino Acid-Polyamine-Organocation (APC) TCDB:2.A.3.8.1 (r1609)
   l-tyrosine [cytosol] + l-tryptophan [extracellular space] <=> l-tryptophan [cytosol] + l-tyrosine [extracellular space]
   Genes: Slc7a5

774. Amino Acid-Polyamine-Organocation (APC) TCDB:2.A.3.8.1 (r1614)
   l-valine [cytosol] + l-tryptophan [extracellular space] <=> l-tryptophan [cytosol] + l-valine [extracellular space]
   Genes: Slc7a5

775. Y+LAT2 Utilized transport (r1782)
   l-tryptophan [cytosol] + sodium [extracellular space] + l-tyrosine [extracellular space] => l-tyrosine [cytosol] + sodium [cytosol] + l-tryptophan [extracellular space]
   Genes: Slc7a6 and Slc3a2

776. Y+LAT2 Utilized transport (r1753)
   l-tyrosine [cytosol] + sodium [extracellular space] + l-tryptophan [extracellular space] => l-tryptophan [cytosol] + sodium [cytosol] + l-tyrosine [extracellular space]
   Genes: Slc7a6 and Slc3a2

777. Y+LAT2 Utilized transport (r1857)
   l-tryptophan [cytosol] + sodium [extracellular space] + l-valine [extracellular space] => l-valine [cytosol] + sodium [cytosol] + l-tryptophan [extracellular space]
   Genes: Slc7a6 and Slc3a2

778. Y+LAT2 Utilized transport (r1758)
   l-valine [cytosol] + sodium [extracellular space] + l-tryptophan [extracellular space] => l-tryptophan [cytosol] + sodium [cytosol] + l-valine [extracellular space]
   Genes: Slc7a6 and Slc3a2

779. L-valine transport in via sodium symport (VALt4)
   sodium [extracellular space] + l-valine [extracellular space] <=> l-valine [cytosol] + sodium [cytosol]
   Genes: Slc6a15 or Slc6a17 or Slc6a18 or Slc6a19

780. Amino Acid-Polyamine-Organocation (APC) TCDB:2.A.3.8.1 (r1631)
   l-valine [cytosol] + l-tyrosine [extracellular space] <=> l-tyrosine [cytosol] + l-valine [extracellular space]
   Genes: Slc7a5

781. Y+LAT2 Utilized transport (r1859)
   l-tyrosine [cytosol] + sodium [extracellular space] + l-valine [extracellular space] => l-valine [cytosol] + sodium [cytosol] + l-tyrosine [extracellular space]
   Genes: Slc7a6 and Slc3a2

782. Y+LAT2 Utilized transport (r1788)
   l-valine [cytosol] + sodium [extracellular space] + l-tyrosine [extracellular space] => l-tyrosine [cytosol] + sodium [cytosol] + l-valine [extracellular space]
   Genes: Slc7a6 and Slc3a2

783. Y+LAT2 Utilized transport (r1855)
   l-serine [cytosol] + sodium [extracellular space] + l-valine [extracellular space] => l-valine [cytosol] + sodium [cytosol] + l-serine [extracellular space]
   Genes: Slc7a6 and Slc3a2

784. Y+LAT2 Utilized transport (r1728)
   l-valine [cytosol] + sodium [extracellular space] + l-serine [extracellular space] => l-serine [cytosol] + sodium [cytosol] + l-valine [extracellular space]
   Genes: Slc7a6 and Slc3a2

785. Y+LAT2 Utilized transport (r1864)
   l-threonine [cytosol] + sodium [extracellular space] + l-valine [extracellular space] => l-valine [cytosol] + sodium [cytosol] + l-threonine [extracellular space]
   Genes: Slc7a6 and Slc3a2

786. Amino Acid-Polyamine-Organocation (APC) TCDB:2.A.3.8.15 (r2004)
   l-valine [cytosol] + l-lysinium(1+) [extracellular space] => l-lysinium(1+) [cytosol] + l-valine [extracellular space]
   Genes: (Slc7a6 or Slc7a9) and Slc3a2

787. Amino Acid-Polyamine-Organocation (APC) TCDB:2.A.3.8.15 (r2020)
   l-valine [cytosol] + l-argininium(1+) [extracellular space] => l-argininium(1+) [cytosol] + l-valine [extracellular space]
   Genes: (Slc7a6 or Slc7a9) and Slc3a2

788. Amino Acid-Polyamine-Organocation (APC) TCDB:2.A.3.8.15 (r2005)
   l-threonine [cytosol] + l-lysinium(1+) [extracellular space] => l-lysinium(1+) [cytosol] + l-threonine [extracellular space]
   Genes: (Slc7a6 or Slc7a9) and Slc3a2

789. Amino Acid-Polyamine-Organocation (APC) TCDB:2.A.3.8.15 (r2021)
   l-threonine [cytosol] + l-argininium(1+) [extracellular space] => l-argininium(1+) [cytosol] + l-threonine [extracellular space]
   Genes: (Slc7a6 or Slc7a9) and Slc3a2

790. calcium (Ca+2) transport out via proton antiport (periplasm) (CA2te)
   proton [extracellular space] + calcium [cytosol] => proton [cytosol] + calcium [extracellular space]
   Genes: Letm1

791. Na+/Ca2+-NH4+ exchange (NCNt)
   ammonium [extracellular space] + 4 sodium [cytosol] + calcium [extracellular space] <=> ammonium [cytosol] + 4 sodium [extracellular space] + calcium [cytosol]
   Genes: Slc24a1 or Slc24a2 or Slc24a3 or Slc24a4 or Slc24a5

792. Ca ATPase (CAATPS)
   atp c10h12n5o13p3 [cytosol] + h2o [cytosol] + 2 calcium [cytosol] => phosphate [cytosol] + proton [extracellular space] + adp c10h12n5o10p2 [cytosol] + 2 calcium [extracellular space]
   Genes: Atp2b2 or Atp2b4 or Atp2b1 or Atp2b3

793. Coprostanol ABC bile acid transporter (COPROSTabc)
   atp c10h12n5o13p3 [cytosol] + h2o [cytosol] + coprostanol [cytosol] => proton [cytosol] + phosphate [cytosol] + adp c10h12n5o10p2 [cytosol] + coprostanol [extracellular space]
   Genes: Abcc3 or Abcb11 or Abcc2 or Abcc4

794. Coprostanol transport via sodium cotransport (COPROSTt2)
   2 sodium [extracellular space] + coprostanol [extracellular space] => 2 sodium [cytosol] + coprostanol [cytosol]
   Genes: Slc10a1 or Slc10a2

795. Creatine transport (sodium symport) (2:1) (CREATt4_2_r)
   2 sodium [extracellular space] + creatine cytosol [extracellular space] <=> creatine cytosol [cytosol] + 2 sodium [cytosol]
   Genes: Slc6a8

796. Neurotransmitter:Sodium Symporter (NSS) TCDB:2.A.22.3.4 (r0942)
   creatine cytosol [cytosol] <=> creatine cytosol [extracellular space]
   Genes: Slc6a8

797. Copper transport (uniport) (CU22t)
   copper [extracellular space] => copper [cytosol]
   Genes: Slc31a2 or Slc31a1

798. Copper ATPase, golgi (CUATPase)
   atp c10h12n5o13p3 [cytosol] + h2o [cytosol] + copper [cytosol] => phosphate [cytosol] + proton [extracellular space] + adp c10h12n5o10p2 [cytosol] + copper [extracellular space]
   Genes: Atp7a or Atp7b

799. L-cystine/L-glutamate exchanger (CYSTGLUex)
   l-glutamate(1-) [cytosol] + l-cystine [extracellular space] <=> l-cystine [cytosol] + l-glutamate(1-) [extracellular space]
   Genes: Slc7a11 and Slc3a2

800. Glutamate extracellular major facillitator (r1144)
   l-glutamate(1-) [extracellular space] + sodium [extracellular space] => l-glutamate(1-) [cytosol] + sodium [cytosol]
   Genes: Slc38a6

801. Dopa Transport by Ent4 (DOPAENT4tc)
   proton [extracellular space] + dopaminium(1+) [extracellular space] <=> proton [cytosol] + dopaminium(1+) [cytosol]
   Genes: Slc29a3 or Slc29a4

802. Dopamine secretion via secretory vesicle (ATP driven) (DOPAVESSEC)
   2 atp c10h12n5o13p3 [cytosol] + 2 h2o [cytosol] + 3 dopaminium(1+) [cytosol] => 2 proton [cytosol] + 2 phosphate [cytosol] + 2 adp c10h12n5o10p2 [cytosol] + 3 dopaminium(1+) [extracellular space]
   Genes: Slc18a1 or Slc18a2

803. fatty acid transport via diffusion (EICOSTETt)
   eicosatetranoic acid [extracellular space] <=> eicosatetranoic acid [cytosol]
   Genes: Slc27a1 or Slc27a2 or Slc27a3 or Slc27a4 or Slc27a5 or Slc27a6

804. HMR 0359 (HMR_0359)
   atp c10h12n5o13p3 [cytosol] + h2o [cytosol] + eicosatetranoic acid [cytosol] => proton [cytosol] + phosphate [cytosol] + adp c10h12n5o10p2 [cytosol] + eicosatetranoic acid [extracellular space]
   Genes: Abca1

805. fatty acid transport via diffusion (ELAIDt)
   elaidic acid [extracellular space] <=> elaidic acid [cytosol]
   Genes: Slc27a1 or Slc27a2 or Slc27a3 or Slc27a4 or Slc27a5 or Slc27a6

806. ATP-binding Cassette (ABC) TCDB:3.A.1.211.1 (r1519)
   atp c10h12n5o13p3 [cytosol] + h2o [cytosol] + elaidic acid [cytosol] => proton [cytosol] + phosphate [cytosol] + adp c10h12n5o10p2 [cytosol] + elaidic acid [extracellular space]
   Genes: Abca1

807. fatty acid electroneutral transport (FATP9t)
   sodium [cytosol] + nervonic acid [cytosol] <=> sodium [extracellular space] + nervonic acid [extracellular space]
   Genes: Slc27a3 or Slc27a4 or Slc27a1 or Slc27a2 or Slc27a5 or Slc27a6

808. Transport of 15-Tetracosenoate, Diffusion (NRVNCABCt)
   atp c10h12n5o13p3 [cytosol] + h2o [cytosol] + nervonic acid [extracellular space] => proton [cytosol] + phosphate [cytosol] + adp c10h12n5o10p2 [cytosol] + nervonic acid [cytosol]
   Genes: Slc27a1 or Slc27a2 or Slc27a3 or Slc27a4 or Slc27a5 or Slc27a6

809. Transport of Bile Acid, Sulfochenodeoxycholate, Active Transport (HC02220te)
   atp c10h12n5o13p3 [cytosol] + h2o [cytosol] + sulfochenodeoxycholate [cytosol] => proton [cytosol] + phosphate [cytosol] + adp c10h12n5o10p2 [cytosol] + sulfochenodeoxycholate [extracellular space]
   Genes: Abcc3 or Abcc4 or Abcc2 or Abcg2

810. Glycoside-Pentoside-Hexuronide (GPH):Cation Symporter TCDB:2.A.28.1.1 (r1503)
   2 sodium [extracellular space] + sulfochenodeoxycholate [extracellular space] => 2 sodium [cytosol] + sulfochenodeoxycholate [cytosol]
   Genes: Slc10a1

811. HMR 0191 (HMR_0191)
   tridecanoic acid [extracellular space] <=> tridecanoic acid [cytosol]
   Genes: Slc27a6 or Fabp3 or Slc27a1 or Cd36 or Slc27a3 or LOC100754451 or Fabp1 or Fabp7 or Fabp5 or Slc27a4 or Fabp6 or Fabp4 or Fabp12 or Fabp9

812. HMR 0194 (HMR_0194)
   atp c10h12n5o13p3 [cytosol] + h2o [cytosol] + tridecanoic acid [cytosol] => proton [cytosol] + phosphate [cytosol] + adp c10h12n5o10p2 [cytosol] + tridecanoic acid [extracellular space]
   Genes: Abca1

813. HMR 0203 (HMR_0203)
   7z-tetradecenoic acid [extracellular space] <=> 7z-tetradecenoic acid [cytosol]
   Genes: Slc27a6 or Fabp3 or Slc27a1 or Cd36 or Slc27a3 or LOC100754451 or Fabp1 or Fabp7 or Fabp5 or Slc27a4 or Fabp6 or Fabp4 or Fabp12 or Fabp9

814. HMR 0207 (HMR_0207)
   atp c10h12n5o13p3 [cytosol] + h2o [cytosol] + 7z-tetradecenoic acid [cytosol] => proton [cytosol] + phosphate [cytosol] + adp c10h12n5o10p2 [cytosol] + 7z-tetradecenoic acid [extracellular space]
   Genes: Abca1

815. HMR 0208 (HMR_0208)
   5z-tetradecenoic acid [extracellular space] <=> 5z-tetradecenoic acid [cytosol]
   Genes: Slc27a6 or Fabp3 or Slc27a1 or Cd36 or Slc27a3 or LOC100754451 or Fabp1 or Fabp7 or Fabp5 or Slc27a4 or Fabp6 or Fabp4 or Fabp12 or Fabp9

816. HMR 0211 (HMR_0211)
   atp c10h12n5o13p3 [cytosol] + h2o [cytosol] + 5z-tetradecenoic acid [cytosol] => proton [cytosol] + phosphate [cytosol] + adp c10h12n5o10p2 [cytosol] + 5z-tetradecenoic acid [extracellular space]
   Genes: Abca1

817. HMR 0232 (HMR_0232)
   7z-hexadecenoic acid [extracellular space] <=> 7z-hexadecenoic acid [cytosol]
   Genes: Slc27a6 or Fabp3 or Slc27a1 or Cd36 or Slc27a3 or LOC100754451 or Fabp1 or Fabp7 or Fabp5 or Slc27a4 or Fabp6 or Fabp4 or Fabp12 or Fabp9

818. HMR 0235 (HMR_0235)
   atp c10h12n5o13p3 [cytosol] + h2o [cytosol] + 7z-hexadecenoic acid [cytosol] => proton [cytosol] + phosphate [cytosol] + adp c10h12n5o10p2 [cytosol] + 7z-hexadecenoic acid [extracellular space]
   Genes: Abca1

819. HMR 0240 (HMR_0240)
   10z-heptadecenoic acid [extracellular space] <=> 10z-heptadecenoic acid [cytosol]
   Genes: Slc27a6 or Fabp3 or Slc27a1 or Cd36 or Slc27a3 or LOC100754451 or Fabp1 or Fabp7 or Fabp5 or Slc27a4 or Fabp6 or Fabp4 or Fabp12 or Fabp9

820. HMR 0243 (HMR_0243)
   atp c10h12n5o13p3 [cytosol] + h2o [cytosol] + 10z-heptadecenoic acid [cytosol] => proton [cytosol] + phosphate [cytosol] + adp c10h12n5o10p2 [cytosol] + 10z-heptadecenoic acid [extracellular space]
   Genes: Abca1

821. HMR 0244 (HMR_0244)
   9z-heptadecenoic acid [extracellular space] <=> 9z-heptadecenoic acid [cytosol]
   Genes: Slc27a6 or Fabp3 or Slc27a1 or Cd36 or Slc27a3 or LOC100754451 or Fabp1 or Fabp7 or Fabp5 or Slc27a4 or Fabp6 or Fabp4 or Fabp12 or Fabp9

822. HMR 0247 (HMR_0247)
   atp c10h12n5o13p3 [cytosol] + h2o [cytosol] + 9z-heptadecenoic acid [cytosol] => proton [cytosol] + phosphate [cytosol] + adp c10h12n5o10p2 [cytosol] + 9z-heptadecenoic acid [extracellular space]
   Genes: Abca1

823. HMR 0254 (HMR_0254)
   13z-octadecenoic acid [extracellular space] <=> 13z-octadecenoic acid [cytosol]
   Genes: Slc27a6 or Fabp3 or Slc27a1 or Cd36 or Slc27a3 or LOC100754451 or Fabp1 or Fabp7 or Fabp5 or Slc27a4 or Fabp6 or Fabp4 or Fabp12 or Fabp9

824. HMR 0257 (HMR_0257)
   atp c10h12n5o13p3 [cytosol] + h2o [cytosol] + 13z-octadecenoic acid [cytosol] => proton [cytosol] + phosphate [cytosol] + adp c10h12n5o10p2 [cytosol] + 13z-octadecenoic acid [extracellular space]
   Genes: Abca1

825. HMR 0270 (HMR_0270)
   7z-octadecenoic acid [extracellular space] <=> 7z-octadecenoic acid [cytosol]
   Genes: Slc27a6 or Fabp3 or Slc27a1 or Cd36 or Slc27a3 or LOC100754451 or Fabp1 or Fabp7 or Fabp5 or Slc27a4 or Fabp6 or Fabp4 or Fabp12 or Fabp9

826. HMR 0273 (HMR_0273)
   atp c10h12n5o13p3 [cytosol] + h2o [cytosol] + 7z-octadecenoic acid [cytosol] => proton [cytosol] + phosphate [cytosol] + adp c10h12n5o10p2 [cytosol] + 7z-octadecenoic acid [extracellular space]
   Genes: Abca1

827. HMR 0278 (HMR_0278)
   nonadecanoic acid [extracellular space] <=> nonadecanoic acid [cytosol]
   Genes: Slc27a6 or Fabp3 or Slc27a1 or Cd36 or Slc27a3 or LOC100754451 or Fabp1 or Fabp7 or Fabp5 or Slc27a4 or Fabp6 or Fabp4 or Fabp12 or Fabp9

828. HMR 0281 (HMR_0281)
   atp c10h12n5o13p3 [cytosol] + h2o [cytosol] + nonadecanoic acid [cytosol] => proton [cytosol] + phosphate [cytosol] + adp c10h12n5o10p2 [cytosol] + nonadecanoic acid [extracellular space]
   Genes: Abca1

829. HMR 0288 (HMR_0288)
   13z-eicosenoic acid [extracellular space] <=> 13z-eicosenoic acid [cytosol]
   Genes: Slc27a6 or Fabp3 or Slc27a1 or Cd36 or Slc27a3 or LOC100754451 or Fabp1 or Fabp7 or Fabp5 or Slc27a4 or Fabp6 or Fabp4 or Fabp12 or Fabp9

830. HMR 0291 (HMR_0291)
   atp c10h12n5o13p3 [cytosol] + h2o [cytosol] + 13z-eicosenoic acid [cytosol] => proton [cytosol] + phosphate [cytosol] + adp c10h12n5o10p2 [cytosol] + 13z-eicosenoic acid [extracellular space]
   Genes: Abca1

831. HMR 0296 (HMR_0296)
   9z-eicosenoic acid [extracellular space] <=> 9z-eicosenoic acid [cytosol]
   Genes: Slc27a6 or Fabp3 or Slc27a1 or Cd36 or Slc27a3 or LOC100754451 or Fabp1 or Fabp7 or Fabp5 or Slc27a4 or Fabp6 or Fabp4 or Fabp12 or Fabp9

832. HMR 0299 (HMR_0299)
   atp c10h12n5o13p3 [cytosol] + h2o [cytosol] + 9z-eicosenoic acid [cytosol] => proton [cytosol] + phosphate [cytosol] + adp c10h12n5o10p2 [cytosol] + 9z-eicosenoic acid [extracellular space]
   Genes: Abca1

833. HMR 0300 (HMR_0300)
   8z,11z-eicosadienoic acid [extracellular space] <=> 8z,11z-eicosadienoic acid [cytosol]
   Genes: Slc27a6 or Fabp3 or Slc27a1 or Cd36 or Slc27a3 or LOC100754451 or Fabp1 or Fabp7 or Fabp5 or Slc27a4 or Fabp6 or Fabp4 or Fabp12 or Fabp9

834. HMR 0303 (HMR_0303)
   atp c10h12n5o13p3 [cytosol] + h2o [cytosol] + 8z,11z-eicosadienoic acid [cytosol] => proton [cytosol] + phosphate [cytosol] + adp c10h12n5o10p2 [cytosol] + 8z,11z-eicosadienoic acid [extracellular space]
   Genes: Abca1

835. HMR 0304 (HMR_0304)
   5z,8z,11z-eicosatrienoic acid [extracellular space] <=> 5z,8z,11z-eicosatrienoic acid [cytosol]
   Genes: Slc27a6 or Fabp3 or Slc27a1 or Cd36 or Slc27a3 or LOC100754451 or Fabp1 or Fabp7 or Fabp5 or Slc27a4 or Fabp6 or Fabp4 or Fabp12 or Fabp9

836. HMR 0307 (HMR_0307)
   atp c10h12n5o13p3 [cytosol] + h2o [cytosol] + 5z,8z,11z-eicosatrienoic acid [cytosol] => proton [cytosol] + phosphate [cytosol] + adp c10h12n5o10p2 [cytosol] + 5z,8z,11z-eicosatrienoic acid [extracellular space]
   Genes: Abca1

837. HMR 0308 (HMR_0308)
   heneicosanoic acid [extracellular space] <=> heneicosanoic acid [cytosol]
   Genes: Slc27a6 or Fabp3 or Slc27a1 or Cd36 or Slc27a3 or LOC100754451 or Fabp1 or Fabp7 or Fabp5 or Slc27a4 or Fabp6 or Fabp4 or Fabp12 or Fabp9

838. HMR 0311 (HMR_0311)
   atp c10h12n5o13p3 [cytosol] + h2o [cytosol] + heneicosanoic acid [cytosol] => proton [cytosol] + phosphate [cytosol] + adp c10h12n5o10p2 [cytosol] + heneicosanoic acid [extracellular space]
   Genes: Abca1

839. HMR 0322 (HMR_0322)
   11z-docosenoic acid [extracellular space] <=> 11z-docosenoic acid [cytosol]
   Genes: Slc27a6 or Fabp3 or Slc27a1 or Cd36 or Slc27a3 or LOC100754451 or Fabp1 or Fabp7 or Fabp5 or Slc27a4 or Fabp6 or Fabp4 or Fabp12 or Fabp9

840. HMR 0325 (HMR_0325)
   atp c10h12n5o13p3 [cytosol] + h2o [cytosol] + 11z-docosenoic acid [cytosol] => proton [cytosol] + phosphate [cytosol] + adp c10h12n5o10p2 [cytosol] + 11z-docosenoic acid [extracellular space]
   Genes: Abca1

841. HMR 0326 (HMR_0326)
   tricosanoic acid [extracellular space] <=> tricosanoic acid [cytosol]
   Genes: Slc27a6 or Fabp3 or Slc27a1 or Cd36 or Slc27a3 or LOC100754451 or Fabp1 or Fabp7 or Fabp5 or Slc27a4 or Fabp6 or Fabp4 or Fabp12 or Fabp9

842. HMR 0329 (HMR_0329)
   atp c10h12n5o13p3 [cytosol] + h2o [cytosol] + tricosanoic acid [cytosol] => proton [cytosol] + phosphate [cytosol] + adp c10h12n5o10p2 [cytosol] + tricosanoic acid [extracellular space]
   Genes: Abca1

843. HMR 0344 (HMR_0344)
   17z-hexacosenoic acid [extracellular space] <=> 17z-hexacosenoic acid [cytosol]
   Genes: Slc27a6 or Fabp3 or Slc27a1 or Cd36 or Slc27a3 or LOC100754451 or Fabp1 or Fabp7 or Fabp5 or Slc27a4 or Fabp6 or Fabp4 or Fabp12 or Fabp9

844. HMR 0347 (HMR_0347)
   atp c10h12n5o13p3 [cytosol] + h2o [cytosol] + 17z-hexacosenoic acid [cytosol] => proton [cytosol] + phosphate [cytosol] + adp c10h12n5o10p2 [cytosol] + 17z-hexacosenoic acid [extracellular space]
   Genes: Abca1

845. HMR 0380 (HMR_0380)
   11z,14z,17z-eicosatrienoic acid [extracellular space] <=> 11z,14z,17z-eicosatrienoic acid [cytosol]
   Genes: Slc27a6 or Fabp3 or Slc27a1 or Cd36 or Slc27a3 or LOC100754451 or Fabp1 or Fabp7 or Fabp5 or Slc27a4 or Fabp6 or Fabp4 or Fabp12 or Fabp9

846. HMR 0383 (HMR_0383)
   atp c10h12n5o13p3 [cytosol] + h2o [cytosol] + 11z,14z,17z-eicosatrienoic acid [cytosol] => proton [cytosol] + phosphate [cytosol] + adp c10h12n5o10p2 [cytosol] + 11z,14z,17z-eicosatrienoic acid [extracellular space]
   Genes: Abca1

847. HMR 0384 (HMR_0384)
   13z,16z,19z-docosatrienoic acid [extracellular space] <=> 13z,16z,19z-docosatrienoic acid [cytosol]
   Genes: Slc27a6 or Fabp3 or Slc27a1 or Cd36 or Slc27a3 or LOC100754451 or Fabp1 or Fabp7 or Fabp5 or Slc27a4 or Fabp6 or Fabp4 or Fabp12 or Fabp9

848. HMR 0387 (HMR_0387)
   atp c10h12n5o13p3 [cytosol] + h2o [cytosol] + 13z,16z,19z-docosatrienoic acid [cytosol] => proton [cytosol] + phosphate [cytosol] + adp c10h12n5o10p2 [cytosol] + 13z,16z,19z-docosatrienoic acid [extracellular space]
   Genes: Abca1

849. HMR 0388 (HMR_0388)
   10z,13z,16z,19z-docosatetraenoic acid [extracellular space] <=> 10z,13z,16z,19z-docosatetraenoic acid [cytosol]
   Genes: Slc27a6 or Fabp3 or Slc27a1 or Cd36 or Slc27a3 or LOC100754451 or Fabp1 or Fabp7 or Fabp5 or Slc27a4 or Fabp6 or Fabp4 or Fabp12 or Fabp9

850. HMR 0391 (HMR_0391)
   atp c10h12n5o13p3 [cytosol] + h2o [cytosol] + 10z,13z,16z,19z-docosatetraenoic acid [cytosol] => proton [cytosol] + phosphate [cytosol] + adp c10h12n5o10p2 [cytosol] + 10z,13z,16z,19z-docosatetraenoic acid [extracellular space]
   Genes: Abca1

851. HMR 0392 (HMR_0392)
   12z,15z,18z,21z-tetracosatetraenoic acid [extracellular space] <=> 12z,15z,18z,21z-tetracosatetraenoic acid [cytosol]
   Genes: Slc27a6 or Fabp3 or Slc27a1 or Cd36 or Slc27a3 or LOC100754451 or Fabp1 or Fabp7 or Fabp5 or Slc27a4 or Fabp6 or Fabp4 or Fabp12 or Fabp9

852. HMR 0395 (HMR_0395)
   atp c10h12n5o13p3 [cytosol] + h2o [cytosol] + 12z,15z,18z,21z-tetracosatetraenoic acid [cytosol] => proton [cytosol] + phosphate [cytosol] + adp c10h12n5o10p2 [cytosol] + 12z,15z,18z,21z-tetracosatetraenoic acid [extracellular space]
   Genes: Abca1

853. HMR 0428 (HMR_0428)
   11z,14z-eicosadienoic acid [extracellular space] <=> 11z,14z-eicosadienoic acid [cytosol]
   Genes: Slc27a6 or Fabp3 or Slc27a1 or Cd36 or Slc27a3 or LOC100754451 or Fabp1 or Fabp7 or Fabp5 or Slc27a4 or Fabp6 or Fabp4 or Fabp12 or Fabp9

854. HMR 0431 (HMR_0431)
   atp c10h12n5o13p3 [cytosol] + h2o [cytosol] + 11z,14z-eicosadienoic acid [cytosol] => proton [cytosol] + phosphate [cytosol] + adp c10h12n5o10p2 [cytosol] + 11z,14z-eicosadienoic acid [extracellular space]
   Genes: Abca1

855. HMR 0432 (HMR_0432)
   13z,16z-docosadienoic acid [extracellular space] <=> 13z,16z-docosadienoic acid [cytosol]
   Genes: Slc27a6 or Fabp3 or Slc27a1 or Cd36 or Slc27a3 or LOC100754451 or Fabp1 or Fabp7 or Fabp5 or Slc27a4 or Fabp6 or Fabp4 or Fabp12 or Fabp9

856. HMR 0435 (HMR_0435)
   atp c10h12n5o13p3 [cytosol] + h2o [cytosol] + 13z,16z-docosadienoic acid [cytosol] => proton [cytosol] + phosphate [cytosol] + adp c10h12n5o10p2 [cytosol] + 13z,16z-docosadienoic acid [extracellular space]
   Genes: Abca1

857. HMR 0436 (HMR_0436)
   10z,13z,16z-docosatriynoic acid [extracellular space] <=> 10z,13z,16z-docosatriynoic acid [cytosol]
   Genes: Slc27a6 or Fabp3 or Slc27a1 or Cd36 or Slc27a3 or LOC100754451 or Fabp1 or Fabp7 or Fabp5 or Slc27a4 or Fabp6 or Fabp4 or Fabp12 or Fabp9

858. HMR 0439 (HMR_0439)
   atp c10h12n5o13p3 [cytosol] + h2o [cytosol] + 10z,13z,16z-docosatriynoic acid [cytosol] => proton [cytosol] + phosphate [cytosol] + adp c10h12n5o10p2 [cytosol] + 10z,13z,16z-docosatriynoic acid [extracellular space]
   Genes: Abca1

859. Isochenodeoxycholic acid ABC bile acid transporter (ICDCHOLabc)
   atp c10h12n5o13p3 [cytosol] + h2o [cytosol] + isochenodeoxycholic acid; 3beta,7alpha-dihydroxy-5beta-cholanic acid [cytosol] => proton [cytosol] + phosphate [cytosol] + adp c10h12n5o10p2 [cytosol] + isochenodeoxycholic acid; 3beta,7alpha-dihydroxy-5beta-cholanic acid [extracellular space]
   Genes: Abcc3 or Abcb11 or Abcc2 or Abcc4

860. Isochenodeoxycholic acid transport via sodium cotransport (ICDCHOLt2)
   2 sodium [extracellular space] + isochenodeoxycholic acid; 3beta,7alpha-dihydroxy-5beta-cholanic acid [extracellular space] => 2 sodium [cytosol] + isochenodeoxycholic acid; 3beta,7alpha-dihydroxy-5beta-cholanic acid [cytosol]
   Genes: Slc10a1 or Slc10a2

861. Isocholic acid ABC bile acid transporter (ISOCHOLabc)
   atp c10h12n5o13p3 [cytosol] + h2o [cytosol] + isochenodeoxycholic acid; 3beta,7alpha,12alpha-trihydroxy-5beta-cholanic acid [cytosol] => proton [cytosol] + phosphate [cytosol] + adp c10h12n5o10p2 [cytosol] + isochenodeoxycholic acid; 3beta,7alpha,12alpha-trihydroxy-5beta-cholanic acid [extracellular space]
   Genes: Abcc3 or Abcb11 or Abcc2 or Abcc4

862. Isocholic acid transport via sodium cotransport (ISOCHOLt2)
   2 sodium [extracellular space] + isochenodeoxycholic acid; 3beta,7alpha,12alpha-trihydroxy-5beta-cholanic acid [extracellular space] => 2 sodium [cytosol] + isochenodeoxycholic acid; 3beta,7alpha,12alpha-trihydroxy-5beta-cholanic acid [cytosol]
   Genes: Slc10a1 or Slc10a2

863. Mg influx via ion channel (MG2t)
   magnesium [extracellular space] => magnesium [cytosol]
   Genes: Trpm6 or Trpm7

864. magnesium efflux, sodium dependent (MG2t4e)
   sodium [extracellular space] + magnesium [cytosol] => sodium [cytosol] + magnesium [extracellular space]
   Genes: Slc41a1

865. Transport by ABCa11 into Extracellular Space (MLTHFte1)
   atp c10h12n5o13p3 [cytosol] + h2o [cytosol] + 5,10-methylenetetrahydrofolate [cytosol] => proton [cytosol] + phosphate [cytosol] + adp c10h12n5o10p2 [cytosol] + 5,10-methylenetetrahydrofolate [extracellular space]
   Genes: Abcc1 or Abcc2 or Abcc5 or Abcg2

866. Transport by Folr into Extracellular Space (MLTHFte3)
   5,10-methylenetetrahydrofolate [extracellular space] => 5,10-methylenetetrahydrofolate [cytosol]
   Genes: Folr1

867. Heme Transport by ABCg2 (PHEMEABCte)
   atp c10h12n5o13p3 [cytosol] + h2o [cytosol] + protoheme c34h30fen4o4 [cytosol] => proton [cytosol] + phosphate [cytosol] + adp c10h12n5o10p2 [cytosol] + protoheme c34h30fen4o4 [extracellular space]
   Genes: Abcg2

868. heme transport (PHEMEt)
   protoheme c34h30fen4o4 [extracellular space] <=> protoheme c34h30fen4o4 [cytosol]
   Genes: Slc46a1 or Lrp1 or Slc48a1 or Flvcr1

869. phosphatidylserine flippase (PSFLIP)
   atp c10h12n5o13p3 [cytosol] + h2o [cytosol] + phosphatidylserine [extracellular space] => proton [cytosol] + phosphate [cytosol] + adp c10h12n5o10p2 [cytosol] + phosphatidylserine [cytosol]
   Genes: Atp8a1 or Atp10a

870. Phosphatidylserine Transport by ABCa1 (PSHSABCtc)
   atp c10h12n5o13p3 [cytosol] + h2o [cytosol] + phosphatidylserine [cytosol] => proton [cytosol] + phosphate [cytosol] + adp c10h12n5o10p2 [cytosol] + phosphatidylserine [extracellular space]
   Genes: Abca1

871. Ursocholic acid ABC bile acid transporter (UCHOLabc)
   atp c10h12n5o13p3 [cytosol] + h2o [cytosol] + ursocholic acid; 3alpha,7beta,12alpha-trihydroxy-5beta-cholan-24-oic acid; 3alpha,7beta,12alpha-trihydroxy-5beta-cholanic acid; 7beta-hydroxyisocholic acid; 7-epicholic acid [cytosol] => proton [cytosol] + phosphate [cytosol] + adp c10h12n5o10p2 [cytosol] + ursocholic acid; 3alpha,7beta,12alpha-trihydroxy-5beta-cholan-24-oic acid; 3alpha,7beta,12alpha-trihydroxy-5beta-cholanic acid; 7beta-hydroxyisocholic acid; 7-epicholic acid [extracellular space]
   Genes: Abcc3 or Abcb11 or Abcc2 or Abcc4

872. Ursocholic acid transport via sodium cotransport (UCHOLt2)
   2 sodium [extracellular space] + ursocholic acid; 3alpha,7beta,12alpha-trihydroxy-5beta-cholan-24-oic acid; 3alpha,7beta,12alpha-trihydroxy-5beta-cholanic acid; 7beta-hydroxyisocholic acid; 7-epicholic acid [extracellular space] => 2 sodium [cytosol] + ursocholic acid; 3alpha,7beta,12alpha-trihydroxy-5beta-cholan-24-oic acid; 3alpha,7beta,12alpha-trihydroxy-5beta-cholanic acid; 7beta-hydroxyisocholic acid; 7-epicholic acid [cytosol]
   Genes: Slc10a1 or Slc10a2

873. Vitamin D3 release (VITD3t)
   calciol; (+)-vitamin d3 [cytosol] <=> calciol; (+)-vitamin d3 [extracellular space]

874. Vitamin D3 uptake (VITD3t2)
   calciol; (+)-vitamin d3 [extracellular space] => calciol; (+)-vitamin d3 [cytosol]
   Genes: Got2 or Cd36

875. Zinc (Zn2+)-Iron (Fe2+) Permease (ZIP), TCDB:2.A.55.2.3 (r2073)
   proton [extracellular space] + zinc [extracellular space] => proton [cytosol] + zinc [cytosol]
   Genes: Slc39a12 or Slc39a4 or Slc30a8 or Slc30a10 or Slc39a13 or Slc39a8 or Slc39a14 or Slc11a1 or Slc39a9 or Slc39a6 or Slc39a5 or Slc39a3 or Slc39a11 or Slc39a10 or Slc39a1 or Slc30a9

876. Zinc extracellular transport (r2465)
   zinc [cytosol] => zinc [extracellular space]
   Genes: Slc30a4 or Slc30a1